793_or_mb1_mdr_rdr_dp_mb2_lib_bz_fix (JorgeAEP/JorgeEspejel_MasterThesis): Alternate Carbon and Nitrogen source, Amines and Polyamines Metabolism
Organism: an organism or community that the file does not name
21 reactions and 34 genes.
The model file names no subsystems; reactions are grouped by the subsystem or pathway that their identifiers have in BiGG, VMH, KEGG or MetaCyc, so a group may be only a fragment of its pathway.

1. Betaine-aldehyde dehydrogenase (BETALDHy), EC 1.2.1.8
   Betaine aldehyde + H2O + NADP+ -> Glycine betaine + 2 H+ + NADPH  (cytosol)
   Genes: COIDJP_01802 or COIDJP_05781

2. Glycine betaine demethylase (GBDM)
   Glycine betaine + H2O + O2 -> N,N-Dimethylglycine + Formaldehyde + Hydrogen peroxide  (cytosol)
   Genes: COIDJP_05803 and COIDJP_05804

3. Dimethylglycine dehydrogenase (DMGDH2)
   N,N-Dimethylglycine + H2O + NAD+ <-> Formaldehyde + H+ + NADH + Sarcosine  (cytosol)
   Genes: COIDJP_05808 and COIDJP_05809

4. Sarcosine oxidase  tetrahydrofolate dependent (SARCOX2)
   O2 + Sarcosine + 5,6,7,8-Tetrahydrofolate -> Glycine + Hydrogen peroxide + 5,10-Methylenetetrahydrofolate  (cytosol)
   Genes: COIDJP_05814 and COIDJP_05815 and COIDJP_05816 and COIDJP_05817

5. CHOLINE-SULFATASE-RXN (CHOLSH), EC 3.1.6.6
   Choline sulfate + H2O -> Choline + H+ + Sulfate  (cytosol)
   Genes: COIDJP_05323

6. Carnitine 3 dehydrogenase (CRNDH)
   L-Carnitine + NAD+ -> 3 dehydrocarnitine + H+ + NADH  (cytosol)
   Genes: COIDJP_05792

7. 3 oxoacid CoA transferase  Succinyl CoA dehydrocarnitine (OCOAT4)
   3 dehydrocarnitine + Succinyl-CoA -> 3 dehydrocarnitine coenzyme A + Succinate  (cytosol)
   Genes: COIDJP_01555 and COIDJP_01556

8. Glycine betaine CoA C acetyltransferase (GLYBACT1r)
   CoA + 3 dehydrocarnitine coenzyme A <-> Acetyl-CoA + Glycine betaine coenzyme A  (cytosol)
   Genes: COIDJP_01554 or COIDJP_03502 or COIDJP_05793

9. Glycine betaine CoA thioesterase (GLYBCOAT)
   Glycine betaine coenzyme A + H2O -> CoA + Glycine betaine + H+  (cytosol)
   Genes: COIDJP_05791

10. Putrescine Transaminase  pyruvate (PTRCTA2)
   Putrescine + Pyruvate -> 4-Aminobutanal + L-Alanine  (cytosol)
   Genes: COIDJP_05616

11. Gamma glutamyl delta amino valeric acid hydrolase (GG15DAPAH)
   Gamma glutamyl gamma delta Aminovalerate acid + H2O -> 5-Aminopentanoate + L-Glutamate  (cytosol)
   Genes: COIDJP_00769 or COIDJP_01757

12. Gamma glutamyl cadaverine synthase (GG15DAPS)
   1,5-Diaminopentane + ATP + L-Glutamate -> ADP + Gamma glutamyl cadaverine synthase + H+ + Phosphate  (cytosol)
   Genes: COIDJP_00391 or COIDJP_01501 or COIDJP_01759 or COIDJP_02072 or COIDJP_03868 or COIDJP_05613 or COIDJP_05615

13. Gamma glutamyl cadaverine oxidase (GG15DAPO)
   Gamma glutamyl cadaverine synthase + H2O + O2 -> Gamma glutamyl delta Aminopentanal + Hydrogen peroxide + Ammonium  (cytosol)
   Genes: COIDJP_01078 or COIDJP_01499 or COIDJP_01775 or COIDJP_02070 or COIDJP_05494

14. Gamma glutamyl delta aminovalerate dehydrogenase (GG15DAPDxr)
   Gamma glutamyl delta Aminopentanal + H2O + NAD+ <-> Gamma glutamyl gamma delta Aminovalerate acid + 2 H+ + NADH  (cytosol)
   Genes: COIDJP_05489

15. Gamma glutamyl diaminopropane synthase (GGDAPS)
   1 3 Diaminopropane + ATP + L-Glutamate -> ADP + Gamma glutamyl diaminopropane + H+ + Phosphate  (cytosol)
   Genes: COIDJP_00391 or COIDJP_01501 or COIDJP_01759 or COIDJP_02072 or COIDJP_03868 or COIDJP_05613 or COIDJP_05615

16. Gamma glutamyl diaminopropane oxidase (GGDAPO)
   Gamma glutamyl diaminopropane + H2O + O2 -> Gamma glutamyl beta Aminopropion aldehyde + Hydrogen peroxide + Ammonium  (cytosol)
   Genes: COIDJP_01775

17. Gamma glutamyl beta aminopropionate dehydrogenase (GGDAPDxr)
   Gamma glutamyl beta Aminopropion aldehyde + H2O + NAD+ <-> Gamma glutamyl gamma beta Aminopropionate + 2 H+ + NADH  (cytosol)
   Genes: COIDJP_05489

18. Gamma glutamyl beta aminopropionic acid hydrolase (GGDAPAH)
   Gamma glutamyl gamma beta Aminopropionate + H2O -> Beta-Alanine + L-Glutamate  (cytosol)
   Genes: COIDJP_00769 or COIDJP_01757

19. Gamma glutamyl spermidine synthase (GGSPMDS)
   ATP + L-Glutamate + Spermidine -> ADP + Gamma glutamyl spermidine + H+ + Phosphate  (cytosol)
   Genes: COIDJP_02072

20. Gamma glutamyl spermidine oxidase (GGSPMDO)
   Gamma glutamyl spermidine + H2O + O2 -> 1 3 Diaminopropane + Gamma-glutamyl-gamma-butyraldehyde + Hydrogen peroxide  (cytosol)
   Genes: COIDJP_01078 or COIDJP_01499 or COIDJP_01775 or COIDJP_02070 or COIDJP_05494

21. Gamma glutamyl gamma aminobutyric acid dehydrogenase (GGGABADxr)
   Gamma-glutamyl-gamma-butyraldehyde + H2O + NAD+ <-> Gamma-glutamyl-gamma aminobutyric acid + 2 H+ + NADH  (cytosol)
   Genes: COIDJP_05489